purine ribonucleosides degradation in an organism or community that the file does not name
Subsystem of CH (cumbof/muODE), a genome-scale metabolic model of an organism or community that the file does not name. It holds 16 reactions and 4 genes.

- H2O + H+ + Adenosine => NH3 + Inosine in the cytosol. Adenosine aminohydrolase (EC 3.5.4.4), encoded by CP036523_1_1076. KEGG R01560; MetaNetX MNXR95432.
- Phosphate + Inosine <=> Ribose 1-phosphate + HYXN in the cytosol. inosine:phosphate alpha-D-ribosyltransferase (EC 2.4.2.1), encoded by CP036523_1_1600. KEGG R01863; MetaNetX MNXR103347.
- Phosphate + Deoxyinosine <=> HYXN + deoxyribose-1-phosphate in the cytosol. Deoxyinosine:orthophosphate ribosyltransferase (EC 2.4.2.1), encoded by CP036523_1_1600. KEGG R02748; MetaNetX MNXR103348.
- Phosphate + Deoxyguanosine <=> Guanine + deoxyribose-1-phosphate in the cytosol. Deoxyguanosine:orthophosphate ribosyltransferase (EC 2.4.2.1), encoded by CP036523_1_1600. KEGG R01969; MetaNetX MNXR103346.
- Phosphate + Guanosine <=> Ribose 1-phosphate + Guanine in the cytosol. guanosine:phosphate alpha-D-ribosyltransferase (EC 2.4.2.1), encoded by CP036523_1_1600. KEGG R02147; MetaNetX MNXR103345.
- Ribose 1-phosphate <=> ribose-5-phosphate in the cytosol. D-Ribose 1,5-phosphomutase (EC 5.4.2.7), encoded by CP036523_1_2163 or CP036523_1_641. MetaNetX MNXR106810.
- Phosphate + Adenosine <=> Adenine + Ribose 1-phosphate in the cytosol. Adenosine:phosphate alpha-D-ribosyltransferase (EC 2.4.2.1), encoded by CP036523_1_1600. KEGG R01561; MetaNetX MNXR103343.
- Phosphate + Deoxyadenosine <=> Adenine + deoxyribose-1-phosphate in the cytosol. Deoxyadenosine:orthophosphate ribosyltransferase (EC 2.4.2.1), encoded by CP036523_1_1600. KEGG R02557; MetaNetX MNXR103344.
- Phosphate + Deoxyuridine <=> Uracil + deoxyribose-1-phosphate in the cytosol. deoxyuridine:orthophosphate 2-deoxy-D-ribosyltransferase (EC 2.4.2.1), encoded by CP036523_1_1600. KEGG R02484; MetaNetX MNXR97818.
- deoxyribose-1-phosphate <=> deoxyribose-5-phosphate in the cytosol. 2-Deoxy-D-ribose 1-phosphate 1,5-phosphomutase (EC 5.4.2.7), encoded by CP036523_1_2163. KEGG R02749; MetaNetX MNXR103116.
- Phosphate + Nebularine <=> Ribose 1-phosphate + Purine in the cytosol. purine-nucleoside:phosphate ribosyltransferase (EC 2.4.2.1), encoded by CP036523_1_1600. KEGG R08368; MetaNetX MNXR103350.
- Ribose 1-phosphate <=> alpha-D-Ribose 5-phosphate in the cytosol. D-Ribose 1,5-phosphomutase (EC 5.4.2.7), encoded by CP036523_1_2163 or CP036523_1_641.
- Phosphate + N-Ribosylnicotinamide => H+ + Ribose 1-phosphate + Nicotinamide in the cytosol. N-Ribosylnicotinamide:orthophosphate ribosyltransferase (EC 2.4.2.1), encoded by CP036523_1_1600. KEGG R02294; MetaNetX MNXR103048.
- Phosphate + Nicotinate D-ribonucleoside => H+ + Ribose 1-phosphate + Niacin in the cytosol. Nicotinate D-ribonucleoside:orthophosphate ribosyltransferase (EC 2.4.2.1), encoded by CP036523_1_1600. KEGG R02295; MetaNetX MNXR102011.
- Phosphate + Xanthosine => Ribose 1-phosphate + XAN in the cytosol. Xanthosine:orthophosphate ribosyltransferase (EC 2.4.2.1), encoded by CP036523_1_1600. KEGG R02297; MetaNetX MNXR103349.
- H2O + H+ + Deoxyadenosine => NH3 + Deoxyinosine in the cytosol. Deoxyadenosine aminohydrolase (EC 3.5.4.4), encoded by CP036523_1_1076. KEGG R02556; MetaNetX MNXR97076.

Genes: CP036523_1_2163, CP036523_1_641, CP036523_1_1076, CP036523_1_1600